1316413.3 (emmamglass/Bacterial_Pathogens_GENRE_Database): Lysine biosynthesis
Organism: Streptococcus salivarius
11 reactions and 15 genes.
The model file names no subsystems; reactions are grouped by the subsystem or pathway that their identifiers have in BiGG, VMH, KEGG or MetaCyc, so a group may be only a fragment of its pathway.
Gene identifiers with a prefix, such as ssah:HSISS4_01738, appear to be sequence matches in KEGG and can belong to other species.

reaction | equation | compartment | EC | gene rule | PMID
N6-Acetyl-LL-2,6-diaminoheptanedioate amidohydrolase | N-acetyl-LL-2,6-diaminopimelate + H2O <-> LL-2,6-Diaminopimelate + Acetate | cytosol | 3.5.1.47 | ssah:HSISS4_01738 | -
N-Succinyl-LL-2,6-diaminoheptanedioate amidohydrolase | N-Succinyl-L-2,6-diaminopimelate + H2O <-> Succinate + LL-2,6-Diaminopimelate | cytosol | 3.5.1.18 | stc:str1127 or strs:SSAL8618_01700 | -
LL-2,6-Diaminoheptanedioate 2-epimerase | LL-2,6-Diaminopimelate <-> meso-2,6-Diaminopimelate | cytosol | 5.1.1.7 | - | -
DAP-decarboxylase | meso-2,6-Diaminopimelate + H+ -> CO2 + L-Lysine | cytosol | 4.1.1.20 | ssah:HSISS4_00200 | -
N-Succinyl-L-2,6-Diaminoheptanedioate:2-Oxoglutarate Amino-Transferase | 2-Oxoglutarate + N-Succinyl-L-2,6-diaminopimelate <-> N-Succinyl-L-2-amino-6-oxopimelate + L-Glutamate | cytosol | 2.6.1.17 | ssah:HSISS4_00387 | -
2-Aminoadipic Aminotransferase | L-2-Aminoadipate + 2-Oxoglutarate <-> 2-Oxoadipate + L-Glutamate | cytosol | 2.6.1.39 | eac:EAL2_c09840 or has:Halsa_2304 or cazo:G3A45_01270 | -
Acetyl-L,L-diaminopimelate aminotransferase | 2-Oxoglutarate + N-acetyl-LL-2,6-diaminopimelate <-> L-2-Acetamido-6-oxopimelate + L-Glutamate | cytosol | 2.6.1.- | stj:SALIVA_0036 or stf:Ssal_02145 | -
Succinyl-Coa:2,3,4,5-Tetrahydropyridine-2,6-Dicarboxylate N-Succinyltransferase | Succinyl-CoA + tetrahydrodipicolinate + H2O <-> N-Succinyl-L-2-amino-6-oxopimelate + CoA | cytosol | 2.3.1.117 | stj:SALIVA_1907 | -
UDP-N-acetylmuramoyl-L-alanyl-D-glutamyl-meso-2,6-diaminopimeloyl-D-alanyl-D-alanine synthetase | UDP-N-acetylmuramoyl-L-alanyl-D-gamma-glutamyl-meso-2-6-diaminopimelate + ATP + Ala-Ala <-> ADP + Phosphate + H+ + UDP-N-acetylmuramoyl-L-alanyl-D-glutamyl-6-carboxy-L-lysyl-D-alanyl- D-alanine | cytosol | 6.3.2.10, 6.3.2.15 | slac:SKTS_14590 or halk:CUU95_12670 or ssah:HSISS4_01480 | -
(S)-2,3,4,5-tetrahydropyridine-2,6-dicarboxylate:NAD(P)+ oxidoreductase | NAD + tetrahydrodipicolinate <-> Dihydrodipicolinate + NADH + H+ | cytosol | 1.3.1.26 | ssah:HSISS4_00338 | -
(S)-2,3,4,5-tetrahydropyridine-2,6-dicarboxylate:NAD(P)+ oxidoreductase | NADP + tetrahydrodipicolinate <-> NADPH + H+ + Dihydrodipicolinate | cytosol | 1.3.1.26 | ssah:HSISS4_00338 | -